One subsystem of 679197.3 (emmamglass/ProbioticsAndWomensHealth), a genome-scale metabolic model of Segniliparus rugosus ATCC BAA-974: 15 reactions and 14 genes.
The model file names no subsystems; reactions are grouped by the subsystem or pathway that their identifiers have in BiGG, VMH, KEGG or MetaCyc, so a group may be only a fragment of its pathway.
Gene identifiers with a prefix, such as let:O77CONTIG1_04437, appear to be sequence matches in KEGG and can belong to other species.

1. RXN-6321, EC 2.1.2.10
   5-Formyltetrahydrofolate + H+ => H2O + 5-10-Methenyltetrahydrofolate  (cytosol)
   Genes: let:O77CONTIG1_04437 or srt:Srot_2095 or pre:PCA10_14380 or age:AA314_08926

2. Methenyltetrahydrofolate Cyclohydrolase, EC 3.5.4.9
   10-Formyltetrahydrofolate + H+ <=> 5-10-Methenyltetrahydrofolate + H2O  (cytosol)
   Genes: srt:Srot_1890

3. Methylenetetrahydrofolate Dehydrogenase (Nadp+), EC 1.5.1.5
   NADPH + 5-10-Methenyltetrahydrofolate <=> NADP + 5-10-Methylenetetrahydrofolate  (cytosol)
   Genes: srt:Srot_1890

4. 5-Methyltetrahydrofolate:Nad+ Oxidoreductase, EC 1.5.1.20
   NADH + H+ + 5-10-Methylenetetrahydrofolate <=> 5-Methyltetrahydrofolate + NAD  (cytosol)
   Genes: srt:Srot_1072

5. 5,10-methylenetetrahydrofolate reductase (FADH)-(NADP), EC 1.5.1.20
   NADPH + H+ + 5-10-Methylenetetrahydrofolate <=> NADP + 5-Methyltetrahydrofolate  (cytosol)
   Genes: srt:Srot_1072

6. N2-Formyl-N1-(5-phospho-D-ribosyl)glycinamide formyltransferase, EC 2.1.2.2
   N-Formyl-GAR + 2 H+ + Tetrahydrofolate <=> GAR + H2O + 5-10-Methenyltetrahydrofolate  (cytosol)
   Genes: srt:Srot_1501 or err:DVR09_12670

7. 5-Formyltetrahydrofolate Cyclo-Ligase, EC 6.3.3.2
   ATP + 5-Formyltetrahydrofolate => ADP + Phosphate + 5-10-Methenyltetrahydrofolate  (cytosol)
   Genes: srt:Srot_0509 or lpil:LIP_0154

8. 10-Formyltetrahydrofolate:L-methionyl-tRNA N-formyltransferase, EC 2.1.2.9
   L-Methionyl-tRNA + 10-Formyltetrahydrofolate <=> N-Formylmethionyl-tRNA + H+ + Tetrahydrofolate  (cytosol)
   Genes: srt:Srot_2290 or thep:DYI95_004580

9. 5,6,7,8-Tetrahydrofolate:Nadp+ Oxidoreductase, EC 1.5.1.3
   Folate + 2 NADPH + 2 H+ <=> 2 NADP + Tetrahydrofolate  (cytosol)
   Genes: srt:Srot_1991

10. 5,6,7,8-tetrahydrofolate:NADP+ oxidoreductase, EC 1.5.1.3
   NADP + Tetrahydrofolate <=> NADPH + H+ + Dihydrofolate  (cytosol)
   Genes: srt:Srot_1991

11. Dihydrofolate:NAD+ oxidoreductase, EC 1.5.1.3
   NAD + Dihydrofolate <=> NADH + H+ + Folate  (cytosol)
   Genes: srt:Srot_1991

12. 5,6,7,8-Tetrahydrofolate:NAD+ oxidoreductase, EC 1.5.1.3
   2 NAD + Tetrahydrofolate <=> 2 NADH + 2 H+ + Folate  (cytosol)
   Genes: srt:Srot_1991

13. Dihydrofolate:NADP+ oxidoreductase, EC 1.5.1.3
   NADP + Dihydrofolate <=> NADPH + H+ + Folate  (cytosol)
   Genes: srt:Srot_1991

14. 5,6,7,8-Tetrahydrofolate:NAD+ oxidoreductase, EC 1.5.1.3
   NADH + H+ + Dihydrofolate <=> NAD + Tetrahydrofolate  (cytosol)
   Genes: srt:Srot_1991

15. Formate--Tetrahydrofolate Ligase, EC 6.3.4.3
   ATP + Formate + Tetrahydrofolate <=> ADP + Phosphate + 10-Formyltetrahydrofolate  (cytosol)
   Genes: asac:ATHSA_0965

Subsystem: One carbon pool by folate